One subsystem of Clostridium difficile R20291 (csbl/Jenior_CdifficileGENRE_2021), a genome-scale metabolic model of Clostridioides difficile R20291: 7 reactions.
The model file names no subsystems; reactions are grouped by the subsystem or pathway that their identifiers have in BiGG, VMH, KEGG or MetaCyc, so a group may be only a fragment of its pathway.

1. Deoxyinosine symporter
   H+ [extracellular] + Deoxyinosine [extracellular] ⇌ H+ [cytosol] + Deoxyinosine [cytosol]

2. Guanosine hydrogen symport
   H+ [extracellular] + Guanosine [extracellular] ⇌ H+ [cytosol] + Guanosine [cytosol]

3. deoxyguanosine transport in via proton symport
   H+ [extracellular] + Deoxyguanosine [extracellular] ⇌ H+ [cytosol] + Deoxyguanosine [cytosol]

4. Transport of deoxycytidine, extracellular
   H+ [extracellular] + Deoxycytidine [extracellular] ⇌ H+ [cytosol] + Deoxycytidine [cytosol]

5. Deoxyuridine symport
   H+ [extracellular] + Deoxyuridine [extracellular] ⇌ H+ [cytosol] + Deoxyuridine [cytosol]

6. Transport of deoxyadenosine, extracellular
   H+ [extracellular] + Deoxyadenosine [extracellular] ⇌ H+ [cytosol] + Deoxyadenosine [cytosol]

7. Guanine symport
   H+ [extracellular] + Guanine [extracellular] ⇌ H+ [cytosol] + Guanine [cytosol]

Subsystem: Transport, extracellular